NAD salvage pathway V (PNC V cycle) in an organism or community that the file does not name
Subsystem of bin1 (pavan-kumar-s/community_modelling), a genome-scale metabolic model of an organism or community that the file does not name. It holds 7 reactions and 5 genes.

1. ATP:nicotinamide-nucleotide adenylyltransferase (rxn00105_c0), EC 2.7.7.1
   ATP + Nicotinamide ribonucleotide <-> PPi + NAD  (cytosol)
   Genes: NODE_3_434807_434172 or NODE_5_111784_113010

2. Nicotinamide amidohydrolase (rxn00938_c0), EC 3.5.1.19
   H2O + Nicotinamide -> NH3 + Niacin  (cytosol)
   Genes: NODE_1_594903_594268

3. Nicotinate D-ribonucleotide:diphosphate phosphoribosyltransferase (rxn01265_c0), EC 6.3.4.21, 2.4.2.11
   PRPP + Niacin -> PPi + Nicotinate ribonucleotide  (cytosol)
   Genes: NODE_12_223676_222477

4. ATP:nicotinamide-nucleotide adenylyltransferase (rxn02155_c0), EC 2.7.7.1
   ATP + Nicotinate ribonucleotide <-> PPi + Deamido-NAD  (cytosol)
   Genes: NODE_3_434807_434172 or NODE_5_111784_113010

5. deamido-NAD+:ammonia ligase (AMP-forming) (rxn00138_c0), EC 6.3.5.1
   NH3 + ATP + Deamido-NAD -> PPi + 2 H+ + AMP + NAD  (cytosol)
   Genes: NODE_1_623029_622205

6. Deamido-NAD+:L-glutamine amido-ligase (AMP-forming) (rxn00190_c0), EC 6.3.5.1
   H2O + ATP + L-Glutamine + Deamido-NAD -> PPi + 2 H+ + AMP + NAD + L-Glutamate  (cytosol)
   Genes: NODE_1_623029_622205

7. nicotinic acid mononucleotide pyrophosphorylase (rxn08981_c0), EC 6.3.4.21, 2.4.2.11
   H2O + ATP + PRPP + Niacin -> PPi + Phosphate + H+ + ADP + Nicotinate ribonucleotide  (cytosol)
   Genes: NODE_12_223676_222477

Genes: NODE_3_434807_434172, NODE_5_111784_113010, NODE_1_623029_622205, NODE_1_594903_594268, NODE_12_223676_222477